A KEGG organism pathway
Organism: Streptococcus pyogenes MGAS10270 (serotype M2) (Prokaryotes > Bacteria > Bacilli > Streptococcus)
Projected from a reference pathway through KEGG orthologs, so not all of it need apply to this organism.

Reactions
(Indol-3-yl)acetamide => Indole-3-acetate. (Indol-3-yl)acetamide + H2O <=> Indole-3-acetate + Ammonia (R03096, EC 3.5.1.4). Catalysed by amidase: amiC (MGAS10270_Spy0763).
2-Oxoadipate => Glutaryl-CoA. 2-Oxoadipate + CoA + NAD+ <=> Glutaryl-CoA + CO2 + NADH + H+ (R01933, EC 1.2.1.-). Catalysed by dihydrolipoyl dehydrogenase: acoL (MGAS10270_Spy0873).
Acetoacetyl-CoA => Acetyl-CoA. 2 Acetyl-CoA <=> CoA + Acetoacetyl-CoA (R00238, EC 2.3.1.9). Catalysed by acetyl-CoA C-acetyltransferase: atoB (MGAS10270_Spy1461), MGAS10270_Spy0121, MGAS10270_Spy0433.

This pathway is Tryptophan metabolism - Streptococcus pyogenes MGAS10270 (serotype M2).
KEGG pathway sph00380
Class: Metabolism > Amino acid metabolism
